Arginine and proline metabolism in Homo sapiens
Subsystem of Th1_Cell_SpecificModel (HelikarLab/COMO), a genome-scale metabolic model of Homo sapiens. It holds 15 reactions and 9 genes.

1. Adenosylmethionine Decarboxylase, EC 4.1.1.50
   S-Adenosyl-L-Methionine + H+ -> S-Adenosylmethioninamine + CO2  (cytoplasm)
   Genes: AMD1

2. L-Glutamate 5-Semialdehyde Dehydratase, Reversible, Mitochondrial, EC 2.4.1.38
   L-Glutamate 5-Semialdehyde <-> 1-Pyrroline-5-Carboxylate + H2O + H+  (mitochondrion)
   Note: spontaneous reaction NCD

3. Pyrroline-5-Carboxylate Reductase, Mitochondrial, EC 1.5.1.2
   1-Pyrroline-5-Carboxylate + 2 H+ + NADPH -> NADP+ + L-Proline  (mitochondrion)
   Genes: PYCR1

4. L-Proline, 2-Oxoglutarate:Oxygen Oxidoreductase (4-Hydroxylating), EC 1.14.11.2
   2-Oxoglutarate + Oxygen + L-Proline -> Trans-4-Hydroxy-L-Proline + CO2 + Succinate  (mitochondrion)
   Genes: P4HA2 or P4HA1 or P4HA3

5. HMR 4783, EC 1.5.99.-
   Trans-4-Hydroxy-L-Proline + H+ + Oxygen -> L-1-Pyrroline-3-Hydroxy-5-Carboxylate + 2 H2O  (mitochondrion)

6. Trans-4-Hydroxy-L-Proline:NAD+ 5-Oxidoreductase, EC 1.5.1.2
   Trans-4-Hydroxy-L-Proline + NAD+ <-> L-1-Pyrroline-3-Hydroxy-5-Carboxylate + 2 H+ + NADH  (mitochondrion)
   Genes: PYCR2 or PYCR1

7. Trans-4-Hydroxy-L-Proline:NADP+ 5-Oxidoreductase, EC 1.5.1.2
   Trans-4-Hydroxy-L-Proline + NADP+ -> L-1-Pyrroline-3-Hydroxy-5-Carboxylate + 2 H+ + NADPH  (mitochondrion)
   Genes: PYCR2 or PYCR1

8. Proline Dehydrogenase, Mitochondrial, EC 1.5.99.8
   FAD + L-Proline -> 1-Pyrroline-5-Carboxylate + FADH2 + H+  (mitochondrion)
   Genes: PRODH

9. Pyrroline-5-Carboxylate Reductase, Mitochondrial, EC 1.5.1.2
   1-Pyrroline-5-Carboxylate + 2 H+ + NADH -> NAD+ + L-Proline  (mitochondrion)
   Genes: PYCR1
   Note: PRO1x is irreversible in the other direction

10. L-Ornithine Carboxy-Lyase (Putrescine-Forming), EC 4.1.1.17
   H+ + Ornithine -> CO2 + Putrescine  (extracellular)
   Genes: ODC1

11. Pyrroline-5-Carboxylate Reductase, EC 1.5.1.2
   1-Pyrroline-5-Carboxylate + 2 H+ + NADPH -> NADP+ + L-Proline  (cytoplasm)
   Genes: PYCR2 or PYCR3 or PYCR1

12. L-Proline, 2-Oxoglutarate:Oxygen Oxidoreductase (4-Hydroxylating), EC 1.14.11.2
   2-Oxoglutarate + Oxygen + L-Proline -> Trans-4-Hydroxy-L-Proline + CO2 + Succinate  (cytoplasm)
   Genes: P4HA2 or P4HA1 or P4HA3

13. HMR 4782, EC 1.5.99.-
   Trans-4-Hydroxy-L-Proline + H+ + Oxygen -> L-1-Pyrroline-3-Hydroxy-5-Carboxylate + 2 H2O  (cytoplasm)

14. Trans-4-Hydroxy-L-Proline:NAD+ 5-Oxidoreductase, EC 1.5.1.2
   Trans-4-Hydroxy-L-Proline + NAD+ <-> L-1-Pyrroline-3-Hydroxy-5-Carboxylate + 2 H+ + NADH  (cytoplasm)
   Genes: PYCR2 or PYCR1

15. Trans-4-Hydroxy-L-Proline:NADP+ 5-Oxidoreductase, EC 1.5.1.2
   Trans-4-Hydroxy-L-Proline + NADP+ <-> L-1-Pyrroline-3-Hydroxy-5-Carboxylate + 2 H+ + NADPH  (cytoplasm)
   Genes: PYCR2 or PYCR1

Genes: AMD1, ODC1, P4HA2, P4HA1, P4HA3, PYCR2, PYCR3, PYCR1, PRODH